One subsystem of filtered-Reactions.tbl (DriesClose/Validation-PaRMMoSaHN), a genome-scale metabolic model of an organism or community that the file does not name: 4 reactions and 3 genes.

1. L-methionine methanethiol-lyase (deaminating;2-oxobutanoate-forming), EC 4.4.1.11
   H2O + L-Methionine → NH3 + MTTL + 2-Oxobutyrate  (cytosol)
   Genes: MAHDIM_00730 or MAHDIM_04655 or MAHDIM_11165

2. Selenomethionine methanethiol-lyase (deaminating), EC 4.4.1.1, 4.2.1.15
   H2O + Selenomethionine ⇌ NH3 + 2-Oxobutyrate + Methaneselenol  (cytosol)
   Genes: MAHDIM_00730 or MAHDIM_04655 or MAHDIM_11165

3. L-methionine methanethiol-lyase, EC 4.4.1.11
   L-Methionine ⇌ MTTL + 2-Aminobut-2-enoate  (cytosol)
   Genes: MAHDIM_00730 or MAHDIM_04655 or MAHDIM_11165

4. 2-Aminobut-2-enoate aminohydrolase (spontaneous), EC 4.4.1.1, 4.2.1.15
   H2O + 2-Aminobut-2-enoate → NH3 + 2-Oxobutyrate  (cytosol)
   Genes: MAHDIM_00730 or MAHDIM_04655 or MAHDIM_11165

Subsystem: dimethyl sulfide biosynthesis from methionine